AGORA2 Cutibacterium acnes HL103PA1: Xenobiotics metabolism
Organism: Cutibacterium acnes HL103PA1
33 reactions and 24 genes.

1. alcophosphamide:NAD+ oxidoreductase (APOR)
   Aldophosphamide + H+ + NADH ⇌ Alcophosphamide + NAD+  (cytosol)
   Genes: WP_032499880.1 or HMPREF9341_RS10485 or WP_002521768.1 or HMPREF9341_RS08910 or HMPREF9341_RS03855

2. 2-carboxybenzaldehyde dehydrogenase (CBZALDDH)
   H2O + NAD+ + o-Formylbenzoic acid ⇌ 2 H+ + NADH + Phthalate  (cytosol)
   Genes: HMPREF9341_RS07535 or WP_002521141.1

3. 2-Hydroxy-6-oxo-6-(2-carboxyphenyl)-hexa-2,4-dienoate hydrolase (HOHDNTH)
   2-Hydroxy-6-oxo-6-(2-carboxyphenyl)-hexa-2,4-dienoate + H2O ⇌ H+ + 2-Oxopent-4-enoate + Phthalate  (cytosol)
   Genes: HMPREF9341_RS07045

4. 2-Hydroxy-6-oxo-(2-aminophenyl)-hexa-2,4-dienoate benzoylhydrolase (HOAPHDBH)
   2-Hydroxy-6-oxo-(2-aminophenyl)-hexa-2,4-dienoate + H2O ⇌ anthranilate + H+ + 2-Oxopent-4-enoate  (cytosol)
   Genes: HMPREF9341_RS07045

5. 2-Hydroxy-6-oxo-octa-2,4-dienoate acylhydrolase (HOODAH)
   2-Hydroxy-6-oxo-octa-2,4-dienoate + H2O ⇌ H+ + 2-Oxopent-4-enoate + Propionate  (cytosol)
   Genes: HMPREF9341_RS07045

6. cis-3-Chloro-2-propene-1-ol:NAD+ oxidoreductase (CLPOR)
   cis-3-Chloro-2-propene-1-ol + NAD+ ⇌ cis-3-Chloroallyl aldehyde + H+ + NADH  (cytosol)
   Genes: HMPREF9341_RS03855 or HMPREF9341_RS08910 or WP_032499880.1 or HMPREF9341_RS10485 or WP_002521768.1

7. Cyromazine hydrolase (CMZNH)
   Cyclopropylmelamine + H2O + H+ ⇌ N-Cyclopropylammeline + Ammonium  (cytosol)
   Genes: HMPREF9341_RS01080

8. N-Cyclopropylammeline Hydrolase (CPAMLNH)
   N-Cyclopropylammeline + H2O + H+ ⇌ N-Cyclopropylammelide + Ammonium  (cytosol)
   Genes: HMPREF9341_RS01080

9. N-Cyclopropylammelide Hydrolase (CPALDH)
   N-Cyclopropylammelide + H2O + H+ ⇌ Cyanuric acid + Cyclopropylamine  (cytosol)
   Genes: HMPREF9341_RS01080

10. Dichloromethane chloride-lyase (chloride-hydrolysing) (DCMTHCL)
   Dichloromethane + H2O ⇌ 2 Hydrochloric Acid + formaldehyde  (cytosol)
   Genes: HMPREF9341_RS08135

11. formaldehyde:NAD+ oxidoreductase (mycothiol-formylating) (FALDOR)
   formaldehyde + Mycothiol + NAD+ ⇌ H+ + NADH + S-Formylmycothiol  (cytosol)
   Genes: WP_002521141.1 or HMPREF9341_RS07535

12. 5-deoxy-5-fluorocytidine aminohydrolase (DOFCAH)
   5-Deoxy-5-fluorocytidine + H2O + H+ ⇌ 5-Deoxy-5-fluorouridine + Ammonium  (cytosol)
   Genes: HMPREF9341_RS00465

13. 2,6-dioxo-6-phenylhexanoate:NADP+ delta2-oxidoreductase (DOPHOR)
   2,6-Dioxo-6-phenylhexanoate + NADP+ ⇌ 2,6-Dioxo-6-phenylhexa-3-enoate + H+ + NADPH  (cytosol)
   Genes: HMPREF9341_RS04500

14. 5-fluorouridine monophosphate:diphosphate phospho-alpha-D-ribosyl-transferase (FUMNPRT)
   5-Fluorouracil + H+ + 5-Phospho-alpha-D-ribose 1-diphosphate ⇌ 5-Fluorouridine monophosphate + Diphosphate  (cytosol)
   Genes: WP_002521494.1 or WP_002514967.1 or HMPREF9341_RS00990

15. ATP:guanidinoethyyl-methyl-phosphate phosphotransferase (GEMPPT)
   ATP + Guanidinoethyl methyl phosphate ⇌ ADP + H+ + N-Phosphoguanidinoethyl methyl phosphate  (cytosol)
   Genes: HMPREF9341_RS07425

16. 3-(hydroxyamino)phenol hydroxymutase (HAPHM)
   3-Hydroxyaminophenol ⇌ Aminohydroquinone  (cytosol)
   Genes: WP_002520851.1

17. Trichloroethanol:NAD+ Oxidoreductase (HMR_7038), EC 1.1.1.1
   Chloral Hydrate + H+ + NADH → Trichloroethanol + H2O + NAD+  (cytosol)
   Genes: HMPREF9341_RS08910 or HMPREF9341_RS03855 or WP_032499880.1 or WP_002521768.1 or HMPREF9341_RS10485

18. 4-Hydroxymethylsalicylaldehyde: NAD+ Oxidoreductase (HMSALDOR)
   2-Hydroxy-4-hydroxymethyl-benzaldehyde + H2O + NAD+ ⇌ 4-Hydroxymethylsalicylate + 2 H+ + NADH  (cytosol)
   Genes: WP_002521141.1 or HMPREF9341_RS07535

19. 1-Hydroxy-2-naphthaldehyde: NAD+ Oxidoreductase (HNALDOR)
   1-Hydroxy-2-naphthaldehyde + H2O + NAD+ ⇌ 1-Hydroxy-2-naphthoate + 2 H+ + NADH  (cytosol)
   Genes: WP_002521141.1 or HMPREF9341_RS07535

20. 4-hydroxy-5-phenyltetrahydro-1,3-oxazin-2-one:NAD+ oxidoreductase (HPTHOOR)
   4-Hydroxy-5-phenyltetrahydro-1,3-oxazin-2-one + NAD+ ⇌ 5-Phenyl-1,3-oxazinane-2,4-dione + H+ + NADH  (cytosol)
   Genes: HMPREF9341_RS03855 or HMPREF9341_RS08910 or WP_002521768.1 or HMPREF9341_RS10485 or WP_032499880.1

21. 4-Isopropenyl-2-oxy-cyclohexanecarboxyl-CoA Hydrolase (IPOCHCCOAH)
   4-Isopropenyl-2-ketocyclohexane-1-carboxyl-CoA + H2O ⇌ 3-Isopropenylpimelyl-CoA + H+  (cytosol)
   Genes: HMPREF9341_RS07045

22. ATP:5-methyldeoxycytidine-5-phosphate phosphotransferase (MDOCPPT)
   ATP + Deoxy-5-methylcytidylate ⇌ 5-Methyldeoxycytidine diphosphate + ADP  (cytosol)
   Genes: WP_002521367.1

23. 3-Methylsalicylaldehyde: NAD+ Oxidoreductase (MSALDOR)
   H2O + 2-Hydroxy-3-methylbenzaldehyde + NAD+ ⇌ 3-Methylsalicylate + 2 H+ + NADH  (cytosol)
   Genes: HMPREF9341_RS07535 or WP_002521141.1

24. 1-Naphthaldehyde: NAD+ Oxidoreductase (NPTHALDOR)
   1-Naphthaldehyde + H2O + NAD+ ⇌ alpha-Naphthoic acid + 2 H+ + NADH  (cytosol)
   Genes: WP_002521141.1 or HMPREF9341_RS07535

25. 2-Naphthaldehyde: NAD+ Oxidoreductase (NPTHLTOR)
   2-Naphthaldehyde + H2O + NAD+ ⇌ beta-Naphthoic acid + 2 H+ + NADH  (cytosol)
   Genes: HMPREF9341_RS07535 or WP_002521141.1

26. 6-oxocyclohex-1-ene-1-carbonyl-CoA hydrolase (decyclizing) (OCHCCOAH)
   6-Ketoxycyclohex-1-ene-1-carboxyl-CoA + 2 H2O ⇌ 3-Hydroxypimelyl-CoA + H+  (cytosol)
   Genes: HMPREF9341_RS07045

27. 6-Oxo-2-hydroxy-7-(4-chlorophenyl)-3,8,8-trichloroocta-2E,4E,7E-trienoate hydrolase (OHTCOTH)
   6-Oxo-2-hydroxy-7-(4-chlorophenyl)-3,8,8-trichloroocta-2E,4E,7E- trienoate + H2O ⇌ 2-(4-Chlorophenyl)-3,3-dichloropropenoate + H+ + 2-Hydroxy-3-chloropenta-2,4-dienoate  (cytosol)
   Genes: HMPREF9341_RS07045

28. Pentanamide amidohydrolase (PENTAMH)
   H2O + Pentanamide ⇌ Valeric Acid + Ammonium  (cytosol)
   Genes: WP_002513005.1 or WP_002521118.1

29. 2-phenyl-1,3-propanediol monocarbamate:NAD+ oxidoreductase (PPDMCOR)
   2-Phenyl-1,3-propanediol monocarbamate + NAD+ ⇌ 3-Carbamoyl-2-phenylpropionaldehyde + H+ + NADH  (cytosol)
   Genes: HMPREF9341_RS03855 or HMPREF9341_RS08910 or WP_002521768.1 or HMPREF9341_RS10485 or WP_032499880.1

30. Styrene-oxide isomerase (SOI)
   Styrene oxide ⇌ phenylacetaldehyde  (cytosol)
   Genes: WP_023269472.1

31. trans-3-Chloro-2-propene-1-ol:NAD+ oxidoreductase (TCLPOR)
   NAD+ + trans-3-Chloro-2-propene-1-ol ⇌ H+ + NADH + trans-3-Chloroallyl aldehyde  (cytosol)
   Genes: HMPREF9341_RS10485 or WP_002521768.1 or WP_032499880.1 or HMPREF9341_RS08910 or HMPREF9341_RS03855

32. 6-thioinosine 5-monophosphate:NAD+ oxidoreductase (TIMNPOR)
   6-Thioinosine 5-monophosphate + H2O + NAD+ ⇌ 6-Thioxanthine 5-monophosphate + H+ + NADH  (cytosol)
   Genes: WP_002522101.1

33. ATP:viomycin O-phosphotransferase (VMCNPT)
   ATP + Viomycin ⇌ ADP + H+ + O-Phosphoviomycin  (cytosol)
   Genes: WP_002522165.1 or WP_002513622.1

Genes: WP_032499880.1, HMPREF9341_RS10485, WP_002521768.1, HMPREF9341_RS08910, HMPREF9341_RS03855, HMPREF9341_RS07535, WP_002521141.1, HMPREF9341_RS01080, HMPREF9341_RS08135, HMPREF9341_RS00465, HMPREF9341_RS04500, WP_002521494.1, WP_002514967.1, HMPREF9341_RS00990, HMPREF9341_RS07425, WP_002520851.1, HMPREF9341_RS07045, WP_002521367.1, WP_002513005.1, WP_002521118.1, WP_023269472.1, WP_002522101.1, WP_002522165.1, WP_002513622.1